Gut microbiome atlas model msp_0390: Aminoacyl-tRNA biosynthesis
Organism: Bacteroides sp. CAG:1076 (metagenomic species pangenome msp_0390)
18 reactions.
The model file names no subsystems; reactions are grouped by the subsystem or pathway that their identifiers have in BiGG, VMH, KEGG or MetaCyc, so a group may be only a fragment of its pathway.

- ATP + H+ + L-Tyrosine + tRNA(Tyr) -> PPi + AMP + L-Tyrosyl-tRNA(Tyr) in the cytosol. L-Tyrosine:tRNA(Tyr) ligase (AMP-forming) (EC 6.1.1.1), no gene assigned.
- ATP + L-Alanine + H+ + tRNA(Ala) -> PPi + AMP + L-Alanyl-tRNA in the cytosol. L-Alanine:tRNA(Ala) ligase (AMP-forming) (EC 6.1.1.7), no gene assigned.
- ATP + L-Arginine + H+ + tRNA(Arg) -> PPi + AMP + L-Arginyl-tRNA in the cytosol. L-Arginine:tRNA(Arg) ligase (AMP-forming) (EC 6.1.1.19), no gene assigned.
- ATP + H+ + L-Asparagine + tRNA(Asn) -> PPi + AMP + Asn-tRNA(Asn) in the cytosol. L-Asparagine:tRNA(Asn) ligase (AMP-forming) (EC 6.1.1.22), no gene assigned.
- ATP + H+ + L-Cysteine + tRNA(Cys) -> PPi + AMP + L-Cysteinyl-tRNA(Cys) in the cytosol. L-Cysteine:tRNA(Cys) ligase (AMP-forming) (EC 6.1.1.16), no gene assigned.
- ATP + L-Glutamine + H+ + tRNA(Gln) -> PPi + AMP + Gln-tRNA(Gln) in the cytosol. L-Glutamine:tRNA(Gln) ligase (AMP-forming) (EC 6.1.1.18), no gene assigned.
- ATP + Glycine + H+ + tRNA(Gly) -> PPi + AMP + Glycyl-tRNA(Gly) in the cytosol. Glycine:tRNA(Gly) ligase (AMP-forming) (EC 6.1.1.14), no gene assigned.
- ATP + H+ + L-Histidine + tRNA(His) -> PPi + AMP + L-Histidyl-tRNA(His) in the cytosol. L-Histidine:tRNA(His) ligase (AMP-forming) (EC 6.1.1.21), no gene assigned.
- ATP + H+ + L-Isoleucine + tRNA(Ile) -> PPi + AMP + L-Isoleucyl-tRNA(Ile) in the cytosol. L-Isoleucine:tRNA(Ile) ligase (AMP-forming) (EC 6.1.1.5), no gene assigned.
- ATP + H+ + L-Leucine + tRNA(Leu) -> PPi + AMP + L-Leucyl-tRNA in the cytosol. L-Leucine:tRNA(Leu) ligase (AMP-forming) (EC 6.1.1.4), no gene assigned.
- ATP + L-Methionine + H+ + tRNA(Met) -> PPi + AMP + L-Methionyl-tRNA in the cytosol. L-Methionine:tRNAMet ligase (AMP-forming) (EC 6.1.1.10), no gene assigned.
- ATP + L-Phenylalanine + H+ + tRNA(Phe) -> PPi + AMP + L-Phenylalanyl-tRNA(Phe) in the cytosol. L-Phenylalanine:tRNA(Ala) ligase (AMP-forming) (EC 6.1.1.20), no gene assigned.
- ATP + H+ + L-Proline + tRNA(Pro) -> PPi + AMP + L-Prolyl-tRNA(Pro) in the cytosol. L-Proline:tRNA(Pro) ligase (AMP-forming) (EC 6.1.1.15), no gene assigned.
- ATP + L-Serine + tRNA(Ser) -> PPi + AMP + L-Seryl-tRNA(Ser) in the cytosol. L-Serine:tRNA(Ser) ligase (AMP-forming) (EC 6.1.1.11), no gene assigned.
- ATP + L-Threonine + tRNA(Thr) -> PPi + AMP + L-Threonyl-tRNA(Thr) in the cytosol. L-Threonine:tRNA(Thr) ligase (AMP-forming) (EC 6.1.1.3), no gene assigned.
- ATP + L-Tryptophan + H+ + tRNA(Trp) -> PPi + AMP + L-Tryptophanyl-tRNA(Trp) in the cytosol. L-Tryptophan -tRNA(Trp) ligase (AMP-forming) (EC 6.1.1.2), no gene assigned.
- ATP + H+ + L-Valine + tRNA(Val) -> PPi + AMP + L-Valyl-tRNA(Val) in the cytosol. L-Valine:tRNAVal ligase (AMP-forming) (EC 6.1.1.9), no gene assigned.
- ATP + L-Aspartate + H+ + tRNA(Asp) -> PPi + AMP + L-Aspartyl-tRNA(Asp) in the cytosol. L-Aspartate:tRNA(Asp) ligase (AMP-forming) (EC 6.1.1.12, 6.1.1.23), no gene assigned.